iMOLT4 (opencobra/cobratoolbox): D-alanine metabolism
Organism: Homo sapiens
3 reactions and 3 genes.

- D-alanine [cytosol] => D-alanine [peroxisome]. D-Alanine transport to perixosome, no gene assigned.
- O2 + H2O + D-alanine => Hydrogen peroxide + pyruvate + Ammonium in the peroxisome. D-Alanine Oxidase (x) (EC 1.4.3.19, 1.4.3.3), encoded by DAO.
- H+ [cytosol] + pyruvate [cytosol] <=> H+ [peroxisome] + pyruvate [peroxisome]. Pyruvate peroxisomal transport via proton symport, encoded by (SLC16A1) or (SLC16A7).